One subsystem of recon3d_qflux_pre190612 (kemplab/FBA-pipeline), a genome-scale metabolic model of Homo sapiens: 151 reactions and 72 genes.

1. Hydrogen Peroxide Synthesis (NADPH Dependent), EC 3.5.4.3
   Oxygen + Proton + Nicotinamide Adenine Dinucleotide Phosphate - Reduced => Hydrogen Peroxide + Nicotinamide Adenine Dinucleotide Phosphate  (cytosol)
   Genes: (DUOX2) or (DUOX1)
   Note: SAB lumped reaction--first O2 goes to superoxide radical, then dismutes to H2O2

2. Tyrosine 3-Monooxygenase, EC 1.14.16.2
   Oxygen + 5,6,7,8-Tetrahydrobiopterin + L-Tyrosine => L-Dopa + 4A-Hydroxytetrahydrobiopterin  (cytosol)
   Genes: TH
   Evidence: PMID 10727395
   Note: SAB  unlumped form based on PMID 10727395

3. 3-Hydroxy-L-Tyrosine Carboxy-Lyase, EC 4.1.1.28
   Proton + L-Dopa => Carbon Dioxide + Dopamine  (cytosol)
   Genes: DDC

4. 4- (2-Aminoethyl)-1, 2-Benzenediol:Oxygen Oxidoreductase (Deaminating) (Flavin-Containing), EC 1.4.3.6
   Water + Oxygen + Dopamine => Hydrogen Peroxide + Ammonium + 3,4-Dihydroxyphenylacetaldehyde  (cytosol)
   Genes: (AOC1) or (AOC2) or (MAOA) or (MAOB) or (AOC3)

5. 3, 4-Dihydroxyphenylacetaldehyde:NAD+ Oxidoreductase, EC 1.2.1.5
   Water + Nicotinamide Adenine Dinucleotide + 3,4-Dihydroxyphenylacetaldehyde => 2 Proton + Nicotinamide Adenine Dinucleotide - Reduced + (3,4-Dihydroxyphenyl)Acetate  (cytosol)
   Genes: (ALDH3A1) or (ALDH1A3) or (ALDH3B1) or (ALDH3B2)

6. 3, 4-Dihydroxyphenylacetate:Amet O-Methyltransferase, EC 2.1.1.6
   (3,4-Dihydroxyphenyl)Acetate + S-Adenosyl-L-Methionine => Proton + S-Adenosyl-L-Homocysteine + Homovanillate  (cytosol)
   Genes: COMT

7. 3-Methoxy-4-Hydroxyphenylacetaldehyde:NAD+ Oxidoreductase, EC 1.2.1.5
   Water + Nicotinamide Adenine Dinucleotide + (4-Hydroxy-3-Methoxyphenyl)Acetaldehyde <=> 2 Proton + Nicotinamide Adenine Dinucleotide - Reduced + Homovanillate  (cytosol)
   Genes: (ALDH3A1) or (ALDH1A3) or (ALDH3B1) or (ALDH3B2)

8. 3, 4-Dihydroxyphenylacetaldehyde:NADP+ Oxidoreductase, EC 1.2.1.5
   Water + Nicotinamide Adenine Dinucleotide Phosphate + 3,4-Dihydroxyphenylacetaldehyde <=> 2 Proton + Nicotinamide Adenine Dinucleotide Phosphate - Reduced + (3,4-Dihydroxyphenyl)Acetate  (cytosol)
   Genes: (ALDH3A1) or (ALDH3B1) or (ALDH3B2)

9. RE1927, EC 3.1.2.2
   3,4-Dihydroxyphenylacetaldehyde + Dopamine <=> Water + (R,S)-Norlaudanosoline  (cytosol)

10. 3, 4-Dihydroxyphenylethanol:NADP+ Reductase, EC 1.1.1.2
   Proton + Nicotinamide Adenine Dinucleotide Phosphate - Reduced + 3,4-Dihydroxyphenylacetaldehyde => Nicotinamide Adenine Dinucleotide Phosphate + 3,4-Dihydroxyphenylethanol  (cytosol)
   Genes: AKR1A1
   Note: 3,4-Dihydroxyphenylacetaldehyde (DOPAL) is oxidized to 3,4-dihydroxyphenylethanol by aldehyde or aldose reductase.

11. Dopamine Beta-Monooxygenase, EC 1.14.17.1
   Oxygen + Proton + Dopamine + L-Ascorbate => Water + Norepinephrine + Dehydroascorbide  (cytosol)
   Genes: (DBH) or (MOXD1)

12. 4-[ (1R)-2-Amino-1-Hydroxyethyl]-1, 2-Benzenediol:Oxygen Oxidoreductase (Deaminating) (Flavin-Containing), EC 1.4.3.4
   Water + Oxygen + Norepinephrine => Hydrogen Peroxide + Ammonium + 3,4-Dihydroxymandelaldehyde  (cytosol)
   Genes: (MAOA) or (MAOB)

13. 3, 4-Dihydroxyphenylethyleneglycol:NAD+ Oxidoreductase, EC 1.1.1.1
   Proton + Nicotinamide Adenine Dinucleotide - Reduced + 3,4-Dihydroxymandelaldehyde <=> Nicotinamide Adenine Dinucleotide + 3,4-Dihydroxyphenylethyleneglycol  (cytosol)
   Genes: (ADH4) or (ADH5) or (ADH6) or (ADH7) or (ADHFE1) or (ADH1A) and (ADH1B) or (ADH1A) and (ADH1C) or (ADH1B) and (ADH1C)

14. 3, 4-Dihydroxymandelaldehyde:NAD+ Oxidoreductase, EC 1.2.1.5
   Water + Nicotinamide Adenine Dinucleotide + 3,4-Dihydroxymandelaldehyde => 2 Proton + Nicotinamide Adenine Dinucleotide - Reduced + 3,4-Dihydroxymandelate  (cytosol)
   Genes: (ALDH3A1) or (ALDH1A3) or (ALDH3B1)

15. 3, 4-Dihydroxymandelaldehyde:NADP+ Oxidoreductase, EC 1.2.1.5
   Water + Nicotinamide Adenine Dinucleotide Phosphate + 3,4-Dihydroxymandelaldehyde <=> 2 Proton + Nicotinamide Adenine Dinucleotide Phosphate - Reduced + 3,4-Dihydroxymandelate  (cytosol)
   Genes: (ALDH3B1) or (ALDH3B2)

16. Noradrenaline N-Methyltransferase, EC 2.1.1.28
   S-Adenosyl-L-Methionine + Norepinephrine => Proton + S-Adenosyl-L-Homocysteine + Adrenaline  (cytosol)
   Genes: PNMT

17. 4-[ (1R)-1-Hydroxy-2- (Methylamino)Ethyl]-1, 2-Benzenediol:Oxygen Oxidoreductase (Deaminating) (Flavin-Containing), EC 1.4.3.4
   Water + Oxygen + Adrenaline => Hydrogen Peroxide + 3,4-Dihydroxymandelaldehyde + Methylammonium  (cytosol)
   Genes: (MAOA) or (MAOB)

18. Methylamine Oxidase, EC 1.4.3.6
   Water + Oxygen + Methylammonium => Hydrogen Peroxide + Ammonium + Formaldehyde  (cytosol)
   Genes: (AOC1) or (AOC2) or (AOC3)

19. Formaldehyde Dehydrogenase, EC 1.2.1.1
   Nicotinamide Adenine Dinucleotide + Reduced Glutathione + Formaldehyde <=> Proton + Nicotinamide Adenine Dinucleotide - Reduced + S-Formylglutathionate  (cytosol)
   Genes: ADH5

20. S-Formylglutathione Hydralase, EC 3.1.2.12
   Water + S-Formylglutathionate => Proton + Formate + Reduced Glutathione  (cytosol)
   Genes: ESD

21. Glutathione Transferase, EC 2.5.1.18
   Reduced Glutathione + L-Dopaquinone <=> 5-S-Glutathionyl-L-Dopa  (cytosol)

22. Glutathione Transferase, EC 2.5.1.18
   Reduced Glutathione + Dopamine O-Quinone <=> 5-S-Glutathionyl-Dopamine  (cytosol)

23. Glutathione Transferase, EC 2.5.1.18
   Reduced Glutathione + Adrenochrome <=> 5-S-Glutathionyl-Adrenochrome Hydroquinone  (cytosol)

24. Glutathione Transferase, EC 2.5.1.18
   Reduced Glutathione + Noradrenochrome <=> 5-S-Glutathionyl-Noradrenochrome Hydroquinone  (cytosol)

25. Glutathione Transferase, EC 2.5.1.18
   Reduced Glutathione + L-Dopachromate <=> 5-S-Glutathionyl-Dopachrome Hydroquinone  (cytosol)

26. Glutathione Transferase, EC 2.5.1.18
   Reduced Glutathione + Dopaminochrome <=> 5-S-Glutathionyl-Aminochrome Reduced  (cytosol)

27. 2, 3-Dihydro-1H-Indole-5, 6-Dione Glutathione Conjugation, EC 2.5.1.18
   Reduced Glutathione + 2,3-Dihydro-1H-Indole-5,6-Dione <=> 4-S-Glutathionyl-5,6-Dihydroxyindoline  (cytosol)
   Genes: GSTM2

28. RE2130, EC 2.7.1.68
   Dopamine + Formaldehyde <=> Water + 6,7-Dihydroxy-1,2,3,4-Tetrahydroisoquinoline  (cytosol)

29. RE2131, EC 2.7.1.68
   Adrenaline + Formaldehyde <=> Water + Proton + N-Methyl-4,6,7-Trihydroxy-1,2,3,4-Tetrahydroisoquinoline  (cytosol)

30. RE2132
   Norepinephrine + Formaldehyde <=> Water + 4,6,7-Trihydroxy-1,2,3,4-Tetrahydroisoquinoline  (cytosol)

31. S-Adenosyl-L-Methionine:Catechol O-Methyltransferase, EC 2.1.1.6
   S-Adenosyl-L-Methionine + Adrenaline => Proton + S-Adenosyl-L-Homocysteine + Metanephrine  (cytosol)
   Genes: COMTD1
   Note: copied SAB's original NJ

32. Methionine Synthase, EC 2.1.1.13
   Adrenaline => 5 Proton + Adrenochrome  (cytosol)

33. NADPH:Quinone Reductase, EC 1.6.5.5
   Nicotinamide Adenine Dinucleotide Phosphate - Reduced + 2 Adrenochrome <=> Proton + Nicotinamide Adenine Dinucleotide Phosphate + 2 Adrenochrome O-Semiquinone  (cytosol)

34. Norepinephrine Sulfotransferase, EC 2.8.2.1
   3'-Phosphoadenylyl Sulfate + Norepinephrine => Proton + Adenosine 3,5-Bismonophosphate + Sulfate Derivative Of Norepinephrine  (cytosol)
   Genes: SULT1A3
   Note: RS/TV (6/14/05)

35. S-Adenosyl-L-Methionine:Catechol O-Methyltransferase, EC 2.1.1.6
   S-Adenosyl-L-Methionine + Norepinephrine => Proton + S-Adenosyl-L-Homocysteine + L-Normetanephrine  (cytosol)
   Genes: (COMTD1) or (COMT)

36. Monoamine Oxidase (L-Normetanephrine), EC 1.4.3.4
   Water + Oxygen + L-Normetanephrine => Hydrogen Peroxide + Ammonium + 3-Methoxy-4-Hydroxyphenylglycolaldehyde  (cytosol)
   Genes: (MAOA) or (MAOB)

37. 3-Methoxy-4-Hydroxyphenylglycolaldehyde:NAD+ Oxidoreductase, EC 1.2.1.5
   Water + Nicotinamide Adenine Dinucleotide + 3-Methoxy-4-Hydroxyphenylglycolaldehyde => 2 Proton + Nicotinamide Adenine Dinucleotide - Reduced + 3-Methoxy-4-Hydroxymandelate  (cytosol)
   Genes: (ALDH3A1) or (ALDH1A3) or (ALDH3B1) or (ALDH3B2)

38. 3-Methoxy-4-Hydroxyphenylglycolaldehyde:NADP+ Oxidoreductase, EC 1.2.1.5
   Water + Nicotinamide Adenine Dinucleotide Phosphate + 3-Methoxy-4-Hydroxyphenylglycolaldehyde <=> 2 Proton + Nicotinamide Adenine Dinucleotide Phosphate - Reduced + 3-Methoxy-4-Hydroxymandelate  (cytosol)
   Genes: (ALDH3A1) or (ALDH1A3) or (ALDH3B1) or (ALDH3B2)

39. Dopamine:Amet O-Methyltransferase, EC 2.1.1.6
   S-Adenosyl-L-Methionine + Dopamine => Proton + S-Adenosyl-L-Homocysteine + 3-Methoxytyramine  (cytosol)
   Genes: COMT

40. 3-Methoxytyramine:Oxygen Oxidoreductase (Deaminating), EC 1.4.3.4
   Water + Oxygen + 3-Methoxytyramine => Hydrogen Peroxide + Ammonium + (4-Hydroxy-3-Methoxyphenyl)Acetaldehyde  (cytosol)
   Genes: (MAOA) or (MAOB)

41. RE1925
   3-Methoxytyramine + Acetaldehyde <=> Water + N-Methylsalsolinol  (cytosol)

42. Dopamine Sulfotransferase, EC 2.8.2.1
   3'-Phosphoadenylyl Sulfate + Dopamine => Proton + Adenosine 3,5-Bismonophosphate + Dopamine 3-O-Sulfate  (cytosol)
   Genes: (SULT1A2) or (SULT1A1) or (SULT1A3)
   Note: RS/TV (6/14/2005)

43. RE1918
   Dopamine + Acetaldehyde <=> Water + (-)-Salsolinol  (cytosol)

44. Catechol O-Methyltransferase, EC 2.1.1.6
   S-Adenosyl-L-Methionine + (-)-Salsolinol => Proton + S-Adenosyl-L-Homocysteine + (-)-Salsoline  (cytosol)

45. Catechol O-Methyltransferase, EC 2.1.1.6
   S-Adenosyl-L-Methionine + (-)-Salsolinol => Proton + S-Adenosyl-L-Homocysteine + N-Methylsalsolinol  (cytosol)

46. RE2384
   S-Adenosyl-L-Methionine + (-)-Salsolinol => Proton + S-Adenosyl-L-Homocysteine + (R)-1,2-Dimethyl-5,6-Dihydroxy-Tetrahydroisoquinoline  (cytosol)

47. RE1919
   Pyruvate + Dopamine <=> Water + Salsolinol 1-Carboxylate  (cytosol)

48. Catechol O-Methyltransferase, EC 2.1.1.6
   S-Adenosyl-L-Methionine + Salsolinol 1-Carboxylate => Proton + S-Adenosyl-L-Homocysteine + Salsoline-1-Carboxylate  (cytosol)

49. Aromatic-L-Amino-Acid Decarboxylase, EC 4.1.1.28
   Salsolinol 1-Carboxylate <=> 2 Proton + Carbon Dioxide + 1,2-Dehydrosalsolinol  (cytosol)

50. Peroxidase, EC 1.11.1.7
   Hydrogen Peroxide + Dopamine => 2 Water + Dopamine O-Quinone  (cytosol)
   Genes: (TPO) or (PRDX6)

51. Dopamine-O-Quinone Oxidase
   Hydrogen Peroxide + Dopamine O-Quinone => Water + 6-Hydroxydopamine-Quinone  (cytosol)
   Note: Spontaneous reaction. 6-hydroxydopamine, an oxidized dopamine derivative, can cause selective destruction of peripheral catecholaminergic nerve endings

52. Dopamine O-Quinone Cyclization
   Dopamine O-Quinone => Proton + Leukoaminochrome  (cytosol)
   Note: Spontaneous. SS fixed the mass and charge imbalance, by adding a proton to the product side.

53. Leukoaminochrome Autoxidation
   Oxygen + Leukoaminochrome => Hydrogen Peroxide + 2,3-Dihydro-1H-Indole-5,6-Dione  (cytosol)
   Note: Spontaneous. Autoxidation.

54. Dt-Diaphorase: NADP Quinone Oxireductase
   Proton + Nicotinamide Adenine Dinucleotide Phosphate - Reduced + 2,3-Dihydro-1H-Indole-5,6-Dione => Nicotinamide Adenine Dinucleotide Phosphate + Leukoaminochrome  (cytosol)
   Genes: NQO1
   Note: DT-diaphorase is present in DN, two electron reduction. Closed in the default model.

55. Dt-Diaphorase: NAD Quinone Oxireductase
   Proton + Nicotinamide Adenine Dinucleotide - Reduced + 2,3-Dihydro-1H-Indole-5,6-Dione => Nicotinamide Adenine Dinucleotide + Leukoaminochrome  (cytosol)
   Genes: NQO1
   Note: DT-diaphorase is present in DN, two electron reduction. Closed in the default model.

56. 2, 3-Dihydro-1H-Indole-5, 6-Dione Tautomerization
   2,3-Dihydro-1H-Indole-5,6-Dione <=> Dopaminochrome  (cytosol)
   Note: Spontaneous. Dopaminochrome undergoes rearrangement to 5,6-dihydroxyindole. K = 0.16 +/- 0.02 min-1 The influence of pH seems to be relevant for the rearrangement reaction. The accumula-

57. NADPH:Quinone Reductase, EC 1.6.5.5
   Proton + Nicotinamide Adenine Dinucleotide Phosphate - Reduced + 2 Dopaminochrome <=> Nicotinamide Adenine Dinucleotide Phosphate + 2 Aminochrome O-Semiquinone  (cytosol)

58. Tyrosinase: 5, 6-Dihydroxyindole Oxygen Oxidoreductase, EC 1.14.18.1
   Oxygen + 2 Dopaminochrome => 2 Water + 2 Indole-5,6-Quinone  (cytosol)
   Genes: TYR

59. Dopamine-O-Quinone Cysteine Addition
   L-Cysteine + Dopamine O-Quinone => 5-S-Cysteinyldopamine  (cytosol)
   Note: Spontaneous. DA quinone, which readily participates in nucleophilic addition reactions with sulf hydryl groups on free cysteine, glutathione, or cysteine found in protein.

60. Dopamine 4-O-Sulfotransferase, EC 2.8.2.1
   3'-Phosphoadenylyl Sulfate + Dopamine => Proton + Adenosine 3,5-Bismonophosphate + Dopamine 4-O-Sulphate  (cytosol)
   Genes: (SULT1A1) or (SULT1A3)
   Note: Dopamine and its metabolites can undergo O-sulfatation before excretion. O-sulfatation occur in both CNS and periphery. Sulfate formation is catalyzed by phenolsulfotransferases (PSTs). For dopamine the most suitable enzymes would be SULT1A1 and SULT1A3.

61. Dopamine 4-O-Glucuronidation, EC 2.4.1.17
   Dopamine + Uridine-5'-Diphosphate-Glucuronate => Proton + Uridine Diphosphate + Dopamine-4-O-Glucuronide  (cytosol)
   Genes: (CHSY3) or (CSGALNACT2) or (CSGALNACT1) or (CHSY1) and (CHPF)
   Note: Dopamine and its metabolites can undergo O-glucuronides before excretion. O-glucuronides occur in both CNS and periphery. Dopamine-4-O-glucuronide and Dopamine-3-O-glucuronide are formed in almost equal amounts. Glucuronidation is performed by ER-bound uridine diphosphoglucoronosyltransferases (UGTS)

62. Dopamine 3-O-Glucuronidation, EC 2.4.1.17
   Dopamine + Uridine-5'-Diphosphate-Glucuronate => Proton + Uridine Diphosphate + Dopamine-3-O-Glucuronide  (cytosol)
   Genes: (CHSY3) or (CSGALNACT2) or (CSGALNACT1) or (CHSY1) and (CHPF)
   Note: Dopamine and its metabolites can undergo O-glucuronides before excretion. O-glucuronides occur in both CNS and periphery. Dopamine-4-O-glucuronide and Dopamine-3-O-glucuronide are formed in almost equal amounts. Glucuronidation is performed by ER-bound uridine diphosphoglucoronosyltransferases (UGTS)

63. Tyrosinase: Dopamine Oxidation, EC 1.14.18.1
   Oxygen + 2 Dopamine => 2 Water + 2 Dopamine O-Quinone  (cytosol)
   Genes: TYR
   Note: Two electron oxidation of dopamine by tyrosinase

64. Tyrosine:Dopa Oxidase (Dopaquinone Producing 2), EC 1.14.18.1
   Oxygen + 2 L-Dopa => 2 Water + 2 L-Dopaquinone  (cytosol)
   Genes: TYR

65. Dopaquinone Isomerase 1, EC 2.4.1.130
   L-Dopaquinone <=> Proton + 2-Carboxy-2,3-Dihydro-5,6-Dihydroxyindole  (cytosol)

66. L-Dopachrome Isomerase 1, EC 1.14.18.1
   Oxygen + 2 2-Carboxy-2,3-Dihydro-5,6-Dihydroxyindole => 2 Water + 2 L-Dopachromate  (cytosol)
   Genes: TYR

67. Dopachrome Tautomerase, EC 5.3.3.12
   L-Dopachromate <=> 5,6-Dihydroxyindole-2-Carboxylate  (cytosol)
   Genes: DCT
   Note: ISOMERASE SAB added EC and adjusted compounds for balance

68. Tyrosinase
   5,6-Dihydroxyindole-2-Carboxylate => Melanin  (cytosol)
   Genes: TYRP1
   Note: SAB This reaction is probably supposed to be a polymerization, but the details are not known.

69. Tyrosinase, EC 1.14.18.1
   Oxygen + 5,6-Dihydroxyindole-2-Carboxylate => Hydrogen Peroxide + 5,6-Indolequinone-2-Carboxylate  (cytosol)

70. HMR_8540, EC 3.1.3.67
   Oxygen + 5,6-Dihydroxyindole-2-Carboxylate + Indole-5,6-Quinone => Water + Eumelanin  (cytosol)

71. NADPH:Quinone Reductase, EC 1.6.5.5
   Nicotinamide Adenine Dinucleotide Phosphate - Reduced + 2 L-Dopachromate <=> Proton + Nicotinamide Adenine Dinucleotide Phosphate + 2 Dopachrome O-Semiquinone  (cytosol)

72. RE3198
   Proton + Nicotinamide Adenine Dinucleotide - Reduced + L-Dopachromate <=> Nicotinamide Adenine Dinucleotide + 2-Carboxy-2,3-Dihydro-5,6-Dihydroxyindole  (cytosol)

73. L-Dopachrome Decarboxylation
   Proton + L-Dopachromate => Carbon Dioxide + Dopaminochrome  (cytosol)
   Note: Spontaneous. SS fixed the mass and charge imbalance, by adding a proton to the product side.

74. HMR_9733, EC 1.1.1.11
   Proton + L-Dopachromate => Carbon Dioxide + 5,6-Dihydroxyindole  (cytosol)

75. 5, 6-Dihydroxyindole:Oxygen Oxidoreductase, EC 1.14.18.1
   Oxygen + 2 5,6-Dihydroxyindole => 2 Water + 2 Indole-5,6-Quinone  (cytosol)
   Genes: TYR

76. RE1915C, EC 1.1.1.184
   L-Cysteine + L-Dopaquinone <=> 5-S-Cysteinyldopa  (cytosol)

77. RE1917C
   L-Dopaquinone + 5-S-Cysteinyldopa <=> L-Dopa + 5-(S-L-Cysteinyl)-Dopaquinone  (cytosol)

78. Catechol O-Methyltransferase, EC 2.1.1.6
   S-Adenosyl-L-Methionine + L-Dopa => Proton + S-Adenosyl-L-Homocysteine + 3-O-Methyldopa  (cytosol)

79. Formation of Vanilpyruvic Acid from Vanilalanine, EC 2.6.1.2
   2-Oxoglutarate + 3-O-Methyldopa <=> L-Glutamate + Vanilpyruvic Acid  (cytosol)
   Genes: (GPT) or (GPT2)
   Note: Aromatic l-aminoacid decarboxylase (AADC) deficiency is a neurotransmitter defect leading to a combined deficiency of catecholamines and serotonin. Patients are usually detected in infancy due to developmental delay, hypotonia, and extrapyramidal movements. Diagnosis is based on an abnormal neurotransmitter metabolite profile in CSF and reduced AADC activity in plasma. An elevation of vanillactic acid (VLA) has been described as the only abnormality detected in organic acid analysis (OA) of urine. We report a patient who presented in the neonatal period with lethargy, hypotonia, metabolic acid

80. Tyrosine Transaminase, EC 2.6.1.5
   2-Oxoglutarate + L-Tyrosine <=> 3-(4-Hydroxyphenyl)Pyruvate + L-Glutamate  (cytosol)
   Genes: (GOT1) or (TAT)

81. 4-Hydroxyphenylpyruvate:Oxygen Oxidoreductase, EC 1.13.11.27
   Oxygen + 3-(4-Hydroxyphenyl)Pyruvate => Carbon Dioxide + Homogentisate  (cytosol)
   Genes: HPD

82. Homogentisate:Oxygen 1, 2-Oxidoreductase (Decyclizing), EC 1.13.11.5
   Oxygen + Homogentisate => Proton + 4-Maleylacetoacetate  (cytosol)
   Genes: HGD

83. Maleylacetoacetate Isomerase, EC 5.2.1.2
   4-Maleylacetoacetate => 4-Fumarylacetoacetate  (cytosol)
   Genes: GSTZ1

84. Fumarylacetoacetase, EC 3.7.1.2
   Water + 4-Fumarylacetoacetate => Proton + Acetoacetate + Fumarate  (cytosol)
   Genes: FAH

85. Alternative Route for Formation of Succinylacetone, from Fumarylacetoacetate
   Proton + Nicotinamide Adenine Dinucleotide - Reduced + 4-Fumarylacetoacetate => Nicotinamide Adenine Dinucleotide + Succinyl-Acetoacetate  (cytosol)
   Note: Succinylacetone (III, cf. Fig. 1) is not known to occur as an intermediate in any metabolic pathway. Two structurally related compounds, maleylacetoacetate (IV) and fumarylacetoacetate (V), occur as intermediates in the normal degradation of tyrosine. If these compounds were reduced in vivo, succinylacetoacetate (VI) would be formed. The accumulation of metabolites of maleylacetoacetate or fumarylacetoacetate would imply a low activity for one or both enzymes involved in the metabolism of these compounds-i.e., maleylacetoacetate isomerase (4-maleylacetoacetate cistrans-isomerase, EC 5.2.1.2) a

86. Alternative Route for Formation of Succinylacetone, from Succinyl-Acetoacetate
   Proton + Succinyl-Acetoacetate => Carbon Dioxide + Succinylacetone  (cytosol)
   Note: one proton added to reactant side for mass and charge balancing. Succinylacetone and succinylacetoacetate presumably originate from maleylacetoacetate or fumarylacetoacetate, or both, and their accumulation indicates a block at the fumarylacetoacetase (EC 3.7.1.2) step in the degradation of tyrosine. We suggest that the severe liver and kidney damage in hereditary tyrosinemia may be due to the accumulation of these tyrosine metabolites and that the primary enzyme defect in hereditary tyrosinemia may be decreased activity of fumarylacetoacetase.

87. Alternative Route for Formation of Succinylacetone, from Maleylacetoacetate
   Proton + Nicotinamide Adenine Dinucleotide - Reduced + 4-Maleylacetoacetate => Nicotinamide Adenine Dinucleotide + Succinyl-Acetoacetate  (cytosol)
   Note: Succinylacetone (III, cf. Fig. 1) is not known to occur as an intermediate in any metabolic pathway. Two structurally related compounds, maleylacetoacetate (IV) and fumarylacetoacetate (V), occur as intermediates in the normal degradation of tyrosine. If these compounds were reduced in vivo, succinylacetoacetate (VI) would be formed. The accumulation of metabolites of maleylacetoacetate or fumarylacetoacetate would imply a low activity for one or both enzymes involved in the metabolism of these compounds-i.e., maleylacetoacetate isomerase (4-maleylacetoacetate cistrans-isomerase, EC 5.2.1.2) a

88. HMR 4702, EC 4.1.1.-
   Oxygen + Nicotinamide Adenine Dinucleotide Phosphate - Reduced + Homogentisate => Water + Nicotinamide Adenine Dinucleotide Phosphate + Carbon Dioxide + Gentisate Aldehyde  (cytosol)

89. Formation of Vanil-Lactate
   Proton + Nicotinamide Adenine Dinucleotide - Reduced + Vanilpyruvic Acid <=> Nicotinamide Adenine Dinucleotide + Vanil-Lactate  (cytosol)
   Note: Aromatic l-aminoacid decarboxylase (AADC) deficiency is a neurotransmitter defect leading to a combined deficiency of catecholamines and serotonin. Patients are usually detected in infancy due to developmental delay, hypotonia, and extrapyramidal movements. Diagnosis is based on an abnormal neurotransmitter metabolite profile in CSF and reduced AADC activity in plasma. An elevation of vanillactic acid (VLA) has been described as the only abnormality detected in organic acid analysis (OA) of urine. We report a patient who presented in the neonatal period with lethargy, hypotonia, metabolic acid

90. L-Tyrosine Carboxy-Lyase, EC 4.1.1.28
   Proton + L-Tyrosine => Carbon Dioxide + Tyramine  (cytosol)
   Genes: DDC
   Note: SAB  KEGG also says EC 4.1.1.28

91. Tyramine Sulfotransferase, EC 2.8.2.1
   3'-Phosphoadenylyl Sulfate + Tyramine => Proton + Adenosine 3,5-Bismonophosphate + Tyramine O-Sulfate  (cytosol)
   Genes: (SULT1A1) or (SULT1A3)
   Note: TV/RS (6/14/05)

92. Tyramine:Oxygen Oxidoreductase (Deaminating) (Flavin-Containing) (Cytosol), EC 1.4.3.6
   Water + Oxygen + Tyramine => Hydrogen Peroxide + Ammonium + (4-Hydroxyphenyl)Acetaldehyde  (cytosol)
   Genes: (MAOA) or (MAOB)
   Note: SAB also 1.4.3.4

93. 4-Hydroxyphenylacetaldehyde:NADP+ Oxidoreductase, EC 1.2.1.5
   Water + Nicotinamide Adenine Dinucleotide Phosphate + (4-Hydroxyphenyl)Acetaldehyde <=> 2 Proton + Nicotinamide Adenine Dinucleotide Phosphate - Reduced + 4-Hydroxyphenylacetate  (cytosol)
   Genes: (ALDH3A1) or (ALDH1A3) or (ALDH3B1) or (ALDH3B2)

94. RE2049, EC 2.1.1.6
   4-Hydroxyphenylacetate + Nitrite <=> 2 Proton + 4-Hydroxy-3-Nitrophenylacetate  (cytosol)

95. Catechol O-Methyltransferase, EC 2.1.1.6
   S-Adenosyl-L-Methionine + Tyramine => Proton + S-Adenosyl-L-Homocysteine + N-Methyltyramine  (cytosol)

96. Formation of Dopamine
   Oxygen + Proton + Nicotinamide Adenine Dinucleotide Phosphate - Reduced + Tyramine => Water + Nicotinamide Adenine Dinucleotide Phosphate + Dopamine  (cytosol)
   Note: Tyramine produces dopamine via alterantive dopamine biosynthesis pathway, via CYP2D catalysis

97. Tyrosine:Dopa Oxidase, EC 1.14.18.1
   Oxygen + 2 L-Tyrosine => 2 L-Dopa  (cytosol)
   Genes: TYR

98. Tyrosine Transaminase, Mitochondrial, EC 2.6.1.5
   2-Oxoglutarate + L-Tyrosine <=> 3-(4-Hydroxyphenyl)Pyruvate + L-Glutamate  (mitochondrion)
   Genes: (GOT2) or (TAT)

99. Steryl-Sulfatase, EC 3.1.6.2
   Water + 3,3-Diiodo-L-Thyronine 4-O-Sulfate <=> Proton + Sulfate + 3,3-Diiodo-L-Thyronine  (Golgi apparatus)
   Genes: STS

100. Steryl-Sulfatase, EC 3.1.6.2
   Water + 3,5-Diiodo-L-Thyronine 4-O-Sulfate <=> Proton + Sulfate + 3,5-Diiodo-L-Thyronine  (Golgi apparatus)
   Genes: STS

101. Steryl-Sulfatase, EC 3.1.6.2
   Water + 3-Monoiodo-L-Thyronine 4-O-Sulfate <=> Proton + Sulfate + 3-Monoiodo-L-Thyronine  (Golgi apparatus)
   Genes: STS

102. Steryl-Sulfatase, EC 3.1.6.2
   Water + 3,3-Diiodo-L-Thyronine 4-O-Sulfate <=> Proton + Sulfate + 3,3-Diiodo-L-Thyronine  (endoplasmic reticulum)
   Genes: STS

103. Glucuronosyltransferase, EC 2.4.1.17
   Uridine-5'-Diphosphate-Glucuronate + 3,3-Diiodo-L-Thyronine => Proton + Uridine Diphosphate + 3,3-Diiodo-L-Thyronine-Beta-D-Glucuronoside  (endoplasmic reticulum)
   Genes: (UGT2B11) or (UGT2B28) or (UGT1A10) or (UGT1A7) or (UGT1A6) or (UGT1A5) or (UGT1A9) or (UGT1A4) or (UGT1A1) or (UGT1A3) or (UGT2B4) or (UGT2B7) or (UGT2B10) or (UGT2B15) or (UGT2B17)

104. Steryl-Sulfatase, EC 3.1.6.2
   Water + 3,5-Diiodo-L-Thyronine 4-O-Sulfate <=> Proton + Sulfate + 3,5-Diiodo-L-Thyronine  (endoplasmic reticulum)
   Genes: STS

105. Glucuronosyltransferase, EC 2.4.1.17
   Uridine-5'-Diphosphate-Glucuronate + 3,5-Diiodo-L-Thyronine => Proton + Uridine Diphosphate + 3,5-Diiodo-L-Thyronine-Beta-D-Glucuronoside  (endoplasmic reticulum)
   Genes: (UGT2B11) or (UGT2B28) or (UGT1A10) or (UGT1A7) or (UGT1A6) or (UGT1A5) or (UGT1A9) or (UGT1A4) or (UGT1A1) or (UGT1A3) or (UGT2B4) or (UGT2B7) or (UGT2B10) or (UGT2B15) or (UGT2B17)

106. Steryl-Sulfatase, EC 3.1.6.2
   Water + 3-Monoiodo-L-Thyronine 4-O-Sulfate <=> Proton + Sulfate + 3-Monoiodo-L-Thyronine  (endoplasmic reticulum)
   Genes: STS

107. Steryl-Sulfatase, EC 3.1.6.2
   Water + 3,5-Diiodo-L-Thyronine 4-O-Sulfate <=> Proton + Sulfate + 3,5-Diiodo-L-Thyronine  (cytosol)

108. Glucuronosyltransferase, EC 2.4.1.17
   Uridine-5'-Diphosphate-Glucuronate + 3,5-Diiodo-L-Thyronine => Proton + Uridine Diphosphate + 3,5-Diiodo-L-Thyronine-Beta-D-Glucuronoside  (cytosol)
   Genes: UGT1A1

109. Steryl-Sulfatase, EC 3.1.6.2
   Water + 3,3-Diiodo-L-Thyronine 4-O-Sulfate <=> Proton + Sulfate + 3,3-Diiodo-L-Thyronine  (cytosol)

110. RE0912, EC 3.1.2.2
   3'-Phosphoadenylyl Sulfate + 3,3-Diiodo-L-Thyronine => Proton + Adenosine 3,5-Bismonophosphate + 3,3-Diiodo-L-Thyronine 4-O-Sulfate  (cytosol)
   Genes: (SULT4A1) or (SULT1A3)

111. Glucuronosyltransferase, EC 2.4.1.17
   Uridine-5'-Diphosphate-Glucuronate + 3,3-Diiodo-L-Thyronine => Proton + Uridine Diphosphate + 3,3-Diiodo-L-Thyronine-Beta-D-Glucuronoside  (cytosol)
   Genes: UGT1A1

112. Steryl-Sulfatase, EC 3.1.6.2
   Water + 3-Monoiodo-L-Thyronine 4-O-Sulfate <=> Proton + Sulfate + 3-Monoiodo-L-Thyronine  (cytosol)

113. Glucuronosyltransferase, EC 2.4.1.17
   Uridine-5'-Diphosphate-Glucuronate + L-Thyroxine => Proton + Uridine Diphosphate + 3,5,3,5-Tetraiodo-L-Thyronine-Beta-D-Glucuronoside  (endoplasmic reticulum)
   Genes: (UGT2B11) or (UGT2B28) or (UGT1A10) or (UGT1A7) or (UGT1A6) or (UGT1A5) or (UGT1A9) or (UGT1A4) or (UGT1A1) or (UGT1A3) or (UGT2B4) or (UGT2B7) or (UGT2B10) or (UGT2B15) or (UGT2B17)

114. Glucuronosyltransferase, EC 2.4.1.17
   Uridine-5'-Diphosphate-Glucuronate + 3,3,5 - Triiodothyronine => Proton + Uridine Diphosphate + 3,3,5-Triiodo-L-Thyronine-Beta-D-Glucuronoside  (cytosol)
   Genes: UGT1A1

115. Glucuronosyltransferase, EC 2.4.1.17
   Uridine-5'-Diphosphate-Glucuronate + 3,3,5 - Triiodothyronine => Proton + Uridine Diphosphate + 3,3,5-Triiodo-L-Thyronine-Beta-D-Glucuronoside  (endoplasmic reticulum)
   Genes: (UGT2B11) or (UGT2B28) or (UGT1A10) or (UGT1A7) or (UGT1A6) or (UGT1A5) or (UGT1A9) or (UGT1A4) or (UGT1A1) or (UGT1A3) or (UGT2B4) or (UGT2B7) or (UGT2B10) or (UGT2B15) or (UGT2B17)

116. Glucuronosyltransferase, EC 2.4.1.17
   Uridine-5'-Diphosphate-Glucuronate + 3,3,5-Triiodo-L-Thyronine => Proton + Uridine Diphosphate + 3,5,3-Triiodo-L-Thyronine-Beta-D-Glucuronoside  (endoplasmic reticulum)
   Genes: (UGT2B11) or (UGT2B28) or (UGT1A10) or (UGT1A7) or (UGT1A6) or (UGT1A5) or (UGT1A9) or (UGT1A4) or (UGT1A1) or (UGT1A3) or (UGT2B4) or (UGT2B7) or (UGT2B10) or (UGT2B15) or (UGT2B17)

117. Glucuronosyltransferase, EC 2.4.1.17
   Uridine-5'-Diphosphate-Glucuronate + 3,5,3,5-Tetraiodothyroacetate => Proton + Uridine Diphosphate + 3,5,3,5-Tetraiodothyroacetate-Beta-D-Glucuronoside  (cytosol)
   Genes: UGT1A1

118. Glucuronosyltransferase, EC 2.4.1.17
   Uridine-5'-Diphosphate-Glucuronate + 3,5,3,5-Tetraiodothyroacetate => Proton + Uridine Diphosphate + 3,5,3,5-Tetraiodothyroacetate-Beta-D-Glucuronoside  (endoplasmic reticulum)
   Genes: (UGT2B11) or (UGT2B28) or (UGT1A10) or (UGT1A7) or (UGT1A6) or (UGT1A5) or (UGT1A9) or (UGT1A4) or (UGT1A1) or (UGT1A3) or (UGT2B4) or (UGT2B7) or (UGT2B10) or (UGT2B15) or (UGT2B17)

119. Glucuronosyltransferase, EC 2.4.1.17
   Uridine-5'-Diphosphate-Glucuronate + 3,3,5-Triiodothyroacetate => Proton + Uridine Diphosphate + 3,3,5-Triiodothyroacetate-Beta-D-Glucuronoside  (cytosol)
   Genes: UGT1A1

120. Glucuronosyltransferase, EC 2.4.1.17
   Uridine-5'-Diphosphate-Glucuronate + 3,3,5-Triiodothyroacetate => Proton + Uridine Diphosphate + 3,3,5-Triiodothyroacetate-Beta-D-Glucuronoside  (endoplasmic reticulum)
   Genes: (UGT2B11) or (UGT2B28) or (UGT1A10) or (UGT1A7) or (UGT1A6) or (UGT1A5) or (UGT1A9) or (UGT1A4) or (UGT1A1) or (UGT1A3) or (UGT2B4) or (UGT2B7) or (UGT2B10) or (UGT2B15) or (UGT2B17)

121. Glucuronosyltransferase, EC 2.4.1.17
   Uridine-5'-Diphosphate-Glucuronate + 3,5,3-Triiodothyroacetate => Proton + Uridine Diphosphate + 3,5,3-Triiodothyroacetate-Beta-D-Glucuronoside  (cytosol)
   Genes: UGT1A1

122. Glucuronosyltransferase, EC 2.4.1.17
   Uridine-5'-Diphosphate-Glucuronate + 3,5,3-Triiodothyroacetate => Proton + Uridine Diphosphate + 3,5,3-Triiodothyroacetate-Beta-D-Glucuronoside  (endoplasmic reticulum)
   Genes: (UGT2B11) or (UGT2B28) or (UGT1A10) or (UGT1A7) or (UGT1A6) or (UGT1A5) or (UGT1A9) or (UGT1A4) or (UGT1A1) or (UGT1A3) or (UGT2B4) or (UGT2B7) or (UGT2B10) or (UGT2B15) or (UGT2B17)

123. Glucuronosyltransferase, EC 2.4.1.17
   Uridine-5'-Diphosphate-Glucuronate + 3,5-Diiodothyroacetate => Proton + Uridine Diphosphate + 3,5-Diiodothyroacetate-Beta-D-Glucuronoside  (cytosol)
   Genes: UGT1A1

124. Glucuronosyltransferase, EC 2.4.1.17
   Uridine-5'-Diphosphate-Glucuronate + 3,5-Diiodothyroacetate => Proton + Uridine Diphosphate + 3,5-Diiodothyroacetate-Beta-D-Glucuronoside  (endoplasmic reticulum)
   Genes: (UGT2B11) or (UGT2B28) or (UGT1A10) or (UGT1A7) or (UGT1A6) or (UGT1A5) or (UGT1A9) or (UGT1A4) or (UGT1A1) or (UGT1A3) or (UGT2B4) or (UGT2B7) or (UGT2B10) or (UGT2B15) or (UGT2B17)

125. Glutathione Transferase, EC 2.5.1.18
   Reduced Glutathione + L-Dopaquinone <=> 5-S-Glutathionyl-L-Dopa  (peroxisome)
   Genes: GSTK1

126. NADPH:Quinone Reductase, EC 1.6.5.5
   Nicotinamide Adenine Dinucleotide Phosphate - Reduced + 2 Noradrenochrome <=> Proton + Nicotinamide Adenine Dinucleotide Phosphate + 2 Noradrenochrome O-Semiquinone  (cytosol)

127. Glutathione Transferase, EC 2.5.1.18
   Reduced Glutathione + Adrenochrome <=> 5-S-Glutathionyl-Adrenochrome Hydroquinone  (peroxisome)
   Genes: GSTK1

128. Glutathione Transferase, EC 2.5.1.18
   Reduced Glutathione + Noradrenochrome <=> 5-S-Glutathionyl-Noradrenochrome Hydroquinone  (peroxisome)
   Genes: GSTK1

129. Glutathione Transferase, EC 2.5.1.18
   Reduced Glutathione + L-Dopachromate <=> 5-S-Glutathionyl-Dopachrome Hydroquinone  (peroxisome)
   Genes: GSTK1

130. Glutathione Transferase, EC 2.5.1.18
   Reduced Glutathione + Dopaminochrome <=> 5-S-Glutathionyl-Aminochrome Reduced  (peroxisome)
   Genes: GSTK1

131. Peroxidase, EC 1.11.1.7
   Hydrogen Peroxide + Dopamine <=> 2 Water + Dopamine O-Quinone  (lysosome)
   Genes: (MPO) or (PRDX6)

132. Peroxidase, EC 1.11.1.7
   Hydrogen Peroxide + Dopamine <=> 2 Water + Dopamine O-Quinone  (peroxisome)

133. Glutathione Transferase, EC 2.5.1.18
   Reduced Glutathione + Dopamine O-Quinone <=> 5-S-Glutathionyl-Dopamine  (peroxisome)
   Genes: GSTK1

134. Tyrosinase, EC 1.14.18.1
   Oxygen + Hordenine => Water + N,N-Dimethyldopaminequinone  (cytosol)

135. RE3263
   N,N-Dimethyldopaminequinone <=> 2 Proton + N,N-Dimethylindoliumolate  (cytosol)

136. Tyrosinase, EC 1.14.18.1
   Oxygen + Hordenine => Water + N,N-Dimethyldopaminequinone  (Golgi apparatus)
   Genes: TYR

137. Tyrosinase, EC 1.14.18.1
   Oxygen + Hordenine => Water + N,N-Dimethyldopaminequinone  (lysosome)
   Genes: TYR

138. Methionine Synthase, EC 2.1.1.13
   Norepinephrine => 5 Proton + Noradrenochrome  (endoplasmic reticulum)

139. Formation of Tyraminium
   Oxygen + Proton + Nicotinamide Adenine Dinucleotide Phosphate - Reduced + 2-Phenylethanaminium => Water + Nicotinamide Adenine Dinucleotide Phosphate + Tyramine  (cytosol)
   Note: Phenylethylamine produces tyramine via alterantive dopamine biosysnthesis pathway

140. Acetylation of Tyrosine, EC 2.3.1.1
   Acetyl Coenzyme A + L-Tyrosine => Proton + Coenzyme A + N-Acetyl-Tyrosine  (mitochondrion)
   Note: N-acetyl-tyrosine is a urinary biomarker for IEMs

141. Acetylation of 3-Methoxy-Tyrosine
   Acetyl Coenzyme A + 3-O-Methyldopa => Proton + Coenzyme A + N-Acetylvanilalanine  (mitochondrion)
   Note: Aromatic l-aminoacid decarboxylase (AADC) deficiency is a neurotransmitter defect leading to a combined deficiency of catecholamines and serotonin. Patients are usually detected in infancy due to developmental delay, hypotonia, and extrapyramidal movements. Diagnosis is based on an abnormal neurotransmitter metabolite profile in CSF and reduced AADC activity in plasma. An elevation of vanillactic acid (VLA) has been described as the only abnormality detected in organic acid analysis (OA) of urine. We report a patient who presented in the neonatal period with lethargy, hypotonia, metabolic acid

142. Gamma-Glutamyltransferase, EC 2.3.2.2
   Water + 5-S-Glutathionyl-L-Dopa <=> L-Glutamate + 5-S-Cysteinylglycine Dopa  (extracellular space)
   Genes: GGT5
   Note: This reaction is catalyzed by gamma-glutamyl transpeptidase and N-acetyltransferase.

143. Cysteinylglycine Dipeptidase
   Water + 5-S-Cysteinylglycine Dopa => Glycine + 5-S-Cysteinyldopa  (extracellular space)
   Note: No evidence, from the papers it says that it is the n-acetylransferase catalysing this reaction, but it is not possible. The dipeptidase is a high probable choice.

144. Iodide:Hydrogen-Peroxide Oxidoreductase 2, EC 1.11.1.8
   3-Iodo-L-Tyrosine + Iodine => Proton + Iodide + 3,5-Diiodo-L-Tyrosine  (cytosol)
   Genes: TPO
   Note: SAB H + I instead of HI

145. Iodide:Hydrogen-Peroxide Oxidoreductase 3, EC 1.11.1.8
   Hydrogen Peroxide + 3-Iodo-L-Tyrosine + 3,5-Diiodo-L-Tyrosine => 2 Water + 2-Aminoacrylic Acid + 3,3,5-Triiodo-L-Thyronine  (cytosol)
   Genes: TPO

146. Triiodothyronine Sulfotransferase, EC 2.8.2.1
   3'-Phosphoadenylyl Sulfate + 3,3,5-Triiodo-L-Thyronine => Proton + Adenosine 3,5-Bismonophosphate + Triiodothyronine Sulfate  (cytosol)
   Genes: (SULT1A1) or (SULT1A3)
   Note: RS/TV (6/14/05)

147. Glucuronosyltransferase, EC 2.4.1.17
   Uridine-5'-Diphosphate-Glucuronate + 3,3,5-Triiodo-L-Thyronine => Proton + Uridine Diphosphate + 3,5,3-Triiodo-L-Thyronine-Beta-D-Glucuronoside  (cytosol)
   Genes: UGT1A1

148. Iodide:Hydrogen-Peroxide Oxidoreductase 4, EC 1.11.1.8
   Hydrogen Peroxide + 2 3,5-Diiodo-L-Tyrosine => 2 Water + 2-Aminoacrylic Acid + L-Thyroxine  (cytosol)
   Genes: TPO

149. Glucuronosyltransferase, EC 2.4.1.17
   Uridine-5'-Diphosphate-Glucuronate + L-Thyroxine => Proton + Uridine Diphosphate + 3,5,3,5-Tetraiodo-L-Thyronine-Beta-D-Glucuronoside  (cytosol)
   Genes: UGT1A1

150. Thyroid Peroxidase, EC 1.11.1.7
   Hydrogen Peroxide + 2 Proton + 2 Iodide => 2 Water + Iodine  (cytosol)
   Genes: TPO

151. Iodide:Hydrogen-Peroxide Oxidoreductase, EC 1.11.1.8
   Iodine + L-Tyrosine => Proton + Iodide + 3-Iodo-L-Tyrosine  (cytosol)
   Genes: TPO
   Note: SAB different because now HI = H + I due to pKa of -10

Genes: ADH4, ADH5, ADH6, ADH7, ADHFE1, ADH1A, ADH1B, ADH1C, COMT, ALDH3A1, ALDH1A3, ALDH3B1, ALDH3B2, HPD, DDC, MAOA, MAOB, AOC1, AOC2, AOC3, DCT, DBH, MOXD1, TYR, SULT1A2, SULT1A1, SULT1A3, FAH, DUOX2, DUOX1, HGD, TPO, GSTZ1, PNMT, COMTD1, ESD, TH, TYRP1, GOT2, TAT, STS, SULT4A1, UGT1A1, UGT2B11, UGT2B28, UGT1A10, UGT1A7, UGT1A6, UGT1A5, UGT1A9, UGT1A4, UGT1A3, UGT2B4, UGT2B7, UGT2B10, UGT2B15, UGT2B17, GSTK1, PRDX6, MPO, GOT1, GPT, GPT2, CHSY3, CSGALNACT2, CSGALNACT1, CHSY1, CHPF, AKR1A1, GGT5, NQO1, GSTM2

Subsystem: Tyrosine metabolism